One subsystem of AGORA2 Acinetobacter calcoaceticus ANC 3680, a genome-scale metabolic model of Acinetobacter calcoaceticus ANC 3680, version 2.01: 192 reactions and 57 genes (part 2 of 2).

101. isotetradecanoyl-CDPdiacylglycerolsn-glycerol-3-phosphate 3-phosphatidyltransferase, EC 2.7.8.5
   CDP-1,2-diisotetradecanoylglycerol (12-methyl-tridecanoyl, iso-C14) + Glycerol 3-phosphate -> CMP + proton + Phosphatidylglycerophosphate (12-methyltridecanoyl, iso-C14)  (cytosol)
   Genes: WP_005037212.1 or F937_RS02915
   MetaNetX MNXR28718

102. isotetradecanoyl-Phosphatidylglycerophosphate phosphohydrolase, EC 3.1.3.27
   Water + Phosphatidylglycerophosphate (12-methyltridecanoyl, iso-C14) -> Phosphatidylglycerol (12-methyltridecanoyl, iso-C14) + hydrogenphosphate  (cytosol)
   Genes: WP_005037911.1 or F937_RS04980
   MetaNetX MNXR28724

103. isotetradecanoyl-CDPdiacylglycerol-serine O-phosphatidyltransferase, EC 2.7.8.8
   CDP-1,2-diisotetradecanoylglycerol (12-methyl-tridecanoyl, iso-C14) + L-serine -> CMP + proton + Phosphatidylserine (12-methyl-tridecanoyl, iso-C14)  (cytosol)
   Genes: WP_004639460.1 or F937_RS06985
   MetaNetX MNXR28685

104. isotetradecanoyl-phosphatidylserine decarboxylase, EC 4.1.1.65
   proton + Phosphatidylserine (12-methyl-tridecanoyl, iso-C14) -> Carbon dioxide + Phosphatidylethanolamine (12-methyl-tridecanoyl, iso-C14)  (cytosol)
   Genes: WP_005037929.1 or F937_RS05045
   MetaNetX MNXR28691

105. isopentadecanoyl-glycerol-3-phosphate O-acyltransferase, EC 2.3.1.15
   Glycerol 3-phosphate + proton + fa3coa,Iso-C15:0 CoA Isopentadecanoyl-CoA -> 1-isopentadecanoyl-sn-glycerol 3-phosphate (13-methyl-tetradecanoyl, iso-C15) + Coenzyme A  (cytosol)
   Genes: F937_RS06615
   MetaNetX MNXR28665

106. isopentadecanoyl-1-acylglycerol-3-phosphate O-acyltransferase, EC 2.3.1.51
   1-isopentadecanoyl-sn-glycerol 3-phosphate (13-methyl-tetradecanoyl, iso-C15) + fa3coa,Iso-C15:0 CoA Isopentadecanoyl-CoA -> Coenzyme A + proton + 1,2-diisopentadecanoyl-sn-glycerol 3-phosphate (13-methyl-tetradecanoyl, iso-C15)  (cytosol)
   Genes: F937_RS19225 or F937_RS01015
   MetaNetX MNXR28674

107. isopentadecanoyl-phosphatidate cytidylyltransferase, EC 2.7.7.41
   CTP + proton + 1,2-diisopentadecanoyl-sn-glycerol 3-phosphate (13-methyl-tetradecanoyl, iso-C15) -> CDP-1,2-diisopentadecanoylglycerol (13-methyl-tetradecanoyl, iso-C15) + Diphosphate  (cytosol)
   Genes: F937_RS10850
   MetaNetX MNXR80504

108. isopentadecanoyl-CDPdiacylglycerolsn-glycerol-3-phosphate 3-phosphatidyltransferase, EC 2.7.8.5
   CDP-1,2-diisopentadecanoylglycerol (13-methyl-tetradecanoyl, iso-C15) + Glycerol 3-phosphate -> CMP + proton + Phosphatidylglycerophosphate (13-methyltetradecanoyl, iso-C15)  (cytosol)
   Genes: WP_005037212.1 or F937_RS02915
   MetaNetX MNXR28719

109. isopentadecanoyl-Phosphatidylglycerophosphate phosphohydrolase, EC 3.1.3.27
   Water + Phosphatidylglycerophosphate (13-methyltetradecanoyl, iso-C15) -> Phosphatidylglycerol (13-methyltetradecanoyl, iso-C15) + hydrogenphosphate  (cytosol)
   Genes: WP_005037911.1 or F937_RS04980
   MetaNetX MNXR28725

110. isopentadecanoyl-CDPdiacylglycerol-serine O-phosphatidyltransferase, EC 2.7.8.8
   CDP-1,2-diisopentadecanoylglycerol (13-methyl-tetradecanoyl, iso-C15) + L-serine -> CMP + proton + Phosphatidylserine (13-methyl-tetradecanoyl, iso-C15)  (cytosol)
   Genes: WP_004639460.1 or F937_RS06985
   MetaNetX MNXR28686

111. isopentadecanoyl-phosphatidylserine decarboxylase, EC 4.1.1.65
   proton + Phosphatidylserine (13-methyl-tetradecanoyl, iso-C15) -> Carbon dioxide + Phosphatidylethanolamine (13-methyl-tetradecanoyl, iso-C15)  (cytosol)
   Genes: WP_005037929.1 or F937_RS05045
   MetaNetX MNXR28692

112. isohexadecanoyl-glycerol-3-phosphate O-acyltransferase, EC 2.3.1.15
   Glycerol 3-phosphate + proton + fa6coa,Iso-C16:0 CoA Isohexadecanoyl-CoA -> 1-isohexadecanoyl-sn-glycerol 3-phosphate (14-methyl-pentadecanoyl, iso-C16) + Coenzyme A  (cytosol)
   Genes: F937_RS06615
   MetaNetX MNXR28667

113. isohexadecanoyl-1-acylglycerol-3-phosphate O-acyltransferase, EC 2.3.1.51
   1-isohexadecanoyl-sn-glycerol 3-phosphate (14-methyl-pentadecanoyl, iso-C16) + fa6coa,Iso-C16:0 CoA Isohexadecanoyl-CoA -> Coenzyme A + proton + 1,2-diisohexadecanoyl-sn-glycerol 3-phosphate (14-methyl-pentadecanoyl, iso-C16)  (cytosol)
   Genes: F937_RS01015 or F937_RS19225
   MetaNetX MNXR28676

114. isohexadecanoyl-phosphatidate cytidylyltransferase, EC 2.7.7.41
   CTP + proton + 1,2-diisohexadecanoyl-sn-glycerol 3-phosphate (14-methyl-pentadecanoyl, iso-C16) -> CDP-1,2-diisohexadecanoylglycerol (14-methyl-pentadecanoyl, iso-C16) + Diphosphate  (cytosol)
   Genes: F937_RS10850
   MetaNetX MNXR80506

115. isohexadecanoyl-CDPdiacylglycerolsn-glycerol-3-phosphate 3-phosphatidyltransferase, EC 2.7.8.5
   CDP-1,2-diisohexadecanoylglycerol (14-methyl-pentadecanoyl, iso-C16) + Glycerol 3-phosphate -> CMP + proton + Phosphatidylglycerophosphate (14-methylpentadecanoyl, iso-C16)  (cytosol)
   Genes: F937_RS02915 or WP_005037212.1
   MetaNetX MNXR28721

116. isohexadecanoyl-Phosphatidylglycerophosphate phosphohydrolase, EC 3.1.3.27
   Water + Phosphatidylglycerophosphate (14-methylpentadecanoyl, iso-C16) -> Phosphatidylglycerol (14-methylpentadecanoyl, iso-C16) + hydrogenphosphate  (cytosol)
   Genes: F937_RS04980 or WP_005037911.1
   MetaNetX MNXR28727

117. isohexadecanoyl-CDPdiacylglycerol-serine O-phosphatidyltransferase, EC 2.7.8.8
   CDP-1,2-diisohexadecanoylglycerol (14-methyl-pentadecanoyl, iso-C16) + L-serine -> CMP + proton + Phosphatidylserine (14-methyl-pentadecanoyl, iso-C16)  (cytosol)
   Genes: F937_RS06985 or WP_004639460.1
   MetaNetX MNXR28688

118. isohexadecanoyl-phosphatidylserine decarboxylase, EC 4.1.1.65
   proton + Phosphatidylserine (14-methyl-pentadecanoyl, iso-C16) -> Carbon dioxide + Phosphatidylethanolamine (14-methyl-pentadecanoyl, iso-C16)  (cytosol)
   Genes: F937_RS05045 or WP_005037929.1
   MetaNetX MNXR28694

119. isoheptadecanoyl-glycerol-3-phosphate O-acyltransferase, EC 2.3.1.15
   Glycerol 3-phosphate + fa11coa, Iso-C17:0 CoA Isoheptadecanoyl-CoA -> 1-isoheptadecanoyl-sn-glycerol 3-phosphate (15-methyl-hexadecanoyl, iso-C17) + Coenzyme A  (cytosol)
   Genes: F937_RS06615
   MetaNetX MNXR28662

120. isoheptadecanoyl-1-acylglycerol-3-phosphate O-acyltransferase, EC 2.3.1.51
   1-isoheptadecanoyl-sn-glycerol 3-phosphate (15-methyl-hexadecanoyl, iso-C17) + fa11coa, Iso-C17:0 CoA Isoheptadecanoyl-CoA -> Coenzyme A + 1,2-diisoheptadecanoyl-sn-glycerol 3-phosphate (15-methyl-hexadecanoyl, iso-C17)  (cytosol)
   Genes: F937_RS19225 or F937_RS01015
   MetaNetX MNXR28672

121. isoheptadecanoyl-phosphatidate cytidylyltransferase, EC 2.7.7.41
   CTP + proton + 1,2-diisoheptadecanoyl-sn-glycerol 3-phosphate (15-methyl-hexadecanoyl, iso-C17) -> CDP-1,2-diisoheptadecanoylglycerol (15-methyl-hexadecanoyl, iso-C17) + Diphosphate  (cytosol)
   Genes: F937_RS10850
   MetaNetX MNXR80501

122. isoheptadecanoyl-CDPdiacylglycerolsn-glycerol-3-phosphate 3-phosphatidyltransferase, EC 2.7.8.5
   CDP-1,2-diisoheptadecanoylglycerol (15-methyl-hexadecanoyl, iso-C17) + Glycerol 3-phosphate -> CMP + proton + Phosphatidylglycerophosphate (15-methyl-hexadecanoyl, iso-C17)  (cytosol)
   Genes: WP_005037212.1 or F937_RS02915
   MetaNetX MNXR28716

123. isoheptadecanoyl-Phosphatidylglycerophosphate phosphohydrolase, EC 3.1.3.27
   Water + Phosphatidylglycerophosphate (15-methyl-hexadecanoyl, iso-C17) -> Phosphatidylglycerol (15-methyl-hexadecanoyl, iso-C17) + hydrogenphosphate  (cytosol)
   Genes: F937_RS04980 or WP_005037911.1
   MetaNetX MNXR28722

124. isoheptadecanoyl-CDPdiacylglycerol-serine O-phosphatidyltransferase, EC 2.7.8.8
   CDP-1,2-diisoheptadecanoylglycerol (15-methyl-hexadecanoyl, iso-C17) + L-serine -> CMP + proton + Phosphatidylserine (15-methyl-hexadecanoyl, iso-C17)  (cytosol)
   Genes: WP_004639460.1 or F937_RS06985
   MetaNetX MNXR28683

125. isoheptadecanoyl-phosphatidylserine decarboxylase, EC 4.1.1.65
   proton + Phosphatidylserine (15-methyl-hexadecanoyl, iso-C17) -> Carbon dioxide + Phosphatidylethanolamine (15-methyl-hexadecanoyl, iso-C17)  (cytosol)
   Genes: F937_RS05045 or WP_005037929.1
   MetaNetX MNXR28689

126. Glycerol-3-Phosphate Dehydrogenase (NAD), EC 1.1.1.94
   Glycerol 3-phosphate + Nicotinamide adenine dinucleotide <-> Dihydroxyacetone phosphate + proton + Nicotinamide adenine dinucleotide - reduced  (cytosol)
   Genes: F937_RS09235 or F937_RS09235
   MetaNetX MNXR2438

127. Alkaline Phosphatase, EC 3.1.3.1
   Dihydroxyacetone phosphate + Water -> glycerone + hydrogenphosphate  (cytosol)
   Genes: F937_RS02135
   MetaNetX MNXR662

128. glycerol-3-phosphate dehydrogenase (NADP), EC 1.1.1.94
   Glycerol 3-phosphate + Nicotinamide adenine dinucleotide phosphate -> Dihydroxyacetone phosphate + proton + Nicotinamide adenine dinucleotide phosphate - reduced  (cytosol)
   Genes: F937_RS09235 or F937_RS09235
   Rhea 11099; KEGG R00844; MetaNetX MNXR99877

129. glycerol-3-phosphate dehydrogenase (ubiquinone-8), EC 1.1.99.5
   Glycerol 3-phosphate + Ubiquinone-8 -> Dihydroxyacetone phosphate + Ubiquinol-8  (cytosol)
   Genes: WP_005038729.1 or DY143_RS10845
   MetaNetX MNXR69074

130. glycerol-3-phosphate dehydrogenase (menaquinone-8), EC 1.1.99.5
   Glycerol 3-phosphate + Menaquinone 8 -> Dihydroxyacetone phosphate + Menaquinol 8  (cytosol)
   Genes: F937_RS07155
   MetaNetX MNXR26706

131. glycerol-3-phosphate dehydrogenase (demethylmenaquinone-8), EC 1.1.99.5
   2-Demethylmenaquinone 8 + Glycerol 3-phosphate -> 2-Demethylmenaquinol 8 + Dihydroxyacetone phosphate  (cytosol)
   Genes: F937_RS07155
   MetaNetX MNXR69075

132. glycerol 3 phosphate dehydrogenase FAD irreversible
   Flavin adenine dinucleotide oxidized + Glycerol 3-phosphate -> Dihydroxyacetone phosphate + Flavin adenine dinucleotide reduced  (cytosol)
   Genes: F937_RS07155 or (WP_005038729.1 or DY143_RS10845)

133. Phosphatidylserine syntase (n-C14:0), EC 2.7.8.8
   CDP-1,2-ditetradecanoylglycerol + L-serine -> CMP + proton + phosphatidylserine (ditetradecanoyl, n-C14:0)  (cytosol)
   Genes: F937_RS06985 or WP_004639460.1
   MetaNetX MNXR69813

134. Phosphatidylserine decarboxylase (n-C14:0), EC 4.1.1.65
   proton + phosphatidylserine (ditetradecanoyl, n-C14:0) -> Carbon dioxide + phosphatidylethanolamine (ditetradecanoyl, n-C14:0)  (cytosol)
   Genes: WP_005037929.1 or F937_RS05045
   MetaNetX MNXR69802

135. N-Acyl-L-amino-acid amidohydrolase
   N-Acyl-L-amino acid + Water <-> R total + proton + L-2-Amino acid  (cytosol)
   Genes: WP_003655296.1

136. 6-carboxyhexanoate-CoA ligase, EC 6.2.1.14
   ATP + Coenzyme A + Pimelate -> AMP + Pimeloyl-CoA + Diphosphate  (cytosol)
   MetaNetX MNXR1141

137. diacylglycerol kinase (n-C12:0), EC 2.7.1.107
   1,2-Diacyl-sn-glycerol (didodecanoyl, n-C12:0) + ATP -> ADP + proton + 1,2-didodecanoyl-sn-glycerol 3-phosphate  (cytosol)
   Genes: F937_RS07195 or WP_005038746.1 or DY143_RS14900
   MetaNetX MNXR94179

138. diacylglycerol kinase (n-C14:0), EC 2.7.1.107
   1,2-Diacyl-sn-glycerol (ditetradecanoyl, n-C14:0) + ATP -> ADP + proton + 1,2-ditetradecanoyl-sn-glycerol 3-phosphate  (cytosol)
   Genes: DY143_RS14900 or WP_005038746.1 or F937_RS07195
   MetaNetX MNXR94180

139. diacylglycerol kinase (n-C14:1), EC 2.7.1.107
   1,2-Diacyl-sn-glycerol (ditetradec-7-enoyl, n-C14:1) + ATP -> ADP + proton + 1,2-ditetradec-7-enoyl-sn-glycerol 3-phosphate  (cytosol)
   Genes: DY143_RS14900 or WP_005038746.1 or F937_RS07195
   MetaNetX MNXR94181

140. diacylglycerol kinase (n-C16:0), EC 2.7.1.107
   1,2-Diacyl-sn-glycerol (dihexadecanoyl, n-C16:0) + ATP -> ADP + proton + 1,2-dihexadecanoyl-sn-glycerol 3-phosphate  (cytosol)
   Genes: F937_RS07195 or WP_005038746.1 or DY143_RS14900
   MetaNetX MNXR82117

141. diacylglycerol kinase (n-C16:1), EC 2.7.1.107
   1,2-Diacyl-sn-glycerol (dihexadec-9-enoyl, n-C16:1) + ATP -> ADP + proton + 1,2-dihexadec-9-enoyl-sn-glycerol 3-phosphate  (cytosol)
   Genes: WP_005038746.1 or F937_RS07195 or DY143_RS14900
   MetaNetX MNXR94182

142. diacylglycerol kinase (n-C18:0), EC 2.7.1.107
   1,2-Diacyl-sn-glycerol (dioctadecanoyl, n-C18:0) + ATP -> ADP + proton + 1,2-dioctadecanoyl-sn-glycerol 3-phosphate  (cytosol)
   Genes: DY143_RS14900 or WP_005038746.1 or F937_RS07195
   MetaNetX MNXR94183

143. diacylglycerol kinase (n-C18:1), EC 2.7.1.107
   1,2-Diacyl-sn-glycerol (dioctadec-11-enoyl, n-C18:1) + ATP -> ADP + proton + 1,2-dioctadec-11-enoyl-sn-glycerol 3-phosphate  (cytosol)
   Genes: F937_RS07195 or WP_005038746.1 or DY143_RS14900
   MetaNetX MNXR94184

144. Glycerophosphodiester Phosphodiesterase (Glycerophosphocholine), EC 3.1.4.2, 3.1.4.46
   sn-Glycero-3-phosphocholine + Water -> Choline + Glycerol 3-phosphate + proton  (cytosol)
   Genes: F937_RS07205 or F937_RS00315 or F937_RS03475
   Rhea 16064; KEGG R01030; MetaNetX MNXR100410

145. Choline dehydrogenase (NADP)
   Choline + Nicotinamide adenine dinucleotide phosphate <-> betaine aldehyde + proton + Nicotinamide adenine dinucleotide phosphate - reduced  (cytosol)
   Genes: F937_RS01210 or F937_RS08350 or F937_RS10505 or F937_RS10185 or F937_RS04770 or F937_RS12100

146. Phosphatidylcholine:Sterol O-Acyltransferase, EC 2.3.1.43
   cholesterol + Phosphatidylcholine -> lysophosphatidylcholine + cholesterol ester  (cytosol)
   Genes: F937_RS18355 or WP_005042738.1
   Rhea 21207; KEGG R02114

147. Lysolecithin 2,3-acylmutase
   2-Acyl-Sn-Glycero-3-Phosphocholine <-> lysophosphatidylcholine  (cytosol)
   Genes: F937_RS05385 or WP_004639966.1

148. anteisoheptadecanoyl-Diacylglycerol kinase, EC 2.7.1.107
   1,2-Dianteisoheptadecanoyl-sn-glycerol + ATP -> ADP + proton + 1,2-dianteisoheptadecanoyl-sn-glycerol 3-phosphate (14-methyl-hexadecanoyl, anteiso-C17)  (cytosol)
   Genes: DY143_RS14900 or WP_005038746.1 or F937_RS07195
   MetaNetX MNXR28711

149. anteisopentadecanoyl-Diacylglycerol kinase, EC 2.7.1.107
   1,2-Dianteisopentadecanoyl-sn-glycerol + ATP -> ADP + proton + 1,2-dianteisopentadecanoyl-sn-glycerol 3-phosphate (12-methyl-tetradecanoyl, anteiso-C15)  (cytosol)
   Genes: DY143_RS14900 or F937_RS07195 or WP_005038746.1
   MetaNetX MNXR28714

150. isoheptadecanoyl-Diacylglycerol kinase, EC 2.7.1.107
   1,2-Diisoheptadecanoyl-sn-glycerol + ATP -> ADP + proton + 1,2-diisoheptadecanoyl-sn-glycerol 3-phosphate (15-methyl-hexadecanoyl, iso-C17)  (cytosol)
   Genes: DY143_RS14900 or F937_RS07195 or WP_005038746.1
   MetaNetX MNXR28710

151. isohexadecanoyl-Diacylglycerol kinase, EC 2.7.1.107
   1,2-Diisohexadecanoyl-sn-glycerol + ATP -> ADP + proton + 1,2-diisohexadecanoyl-sn-glycerol 3-phosphate (14-methyl-pentadecanoyl, iso-C16)  (cytosol)
   Genes: DY143_RS14900 or WP_005038746.1 or F937_RS07195
   MetaNetX MNXR28715

152. isopentadecanoyl-Diacylglycerol kinase, EC 2.7.1.107
   1,2-Diisopentadecanoyl-sn-glycerol + ATP -> ADP + proton + 1,2-diisopentadecanoyl-sn-glycerol 3-phosphate (13-methyl-tetradecanoyl, iso-C15)  (cytosol)
   Genes: WP_005038746.1 or F937_RS07195 or DY143_RS14900
   MetaNetX MNXR28713

153. isotetradecanoyl-Diacylglycerol kinase, EC 2.7.1.107
   1,2-Diisotetradecanoyl-sn-glycerol + ATP -> ADP + proton + 1,2-diisotetradecanoyl-sn-glycerol 3-phosphate (12-methyl-tridecanoyl, iso-C14)  (cytosol)
   Genes: DY143_RS14900 or WP_005038746.1 or F937_RS07195
   MetaNetX MNXR28712

154. Lysophospholipase L1 (2-acylglycerophosphoethanolamine, n-C12:0), EC 3.1.1.5
   1-Acyl-sn-glycero-3-phosphoethanolamine (n-C12:0) + Water -> laurate + sn-Glycero-3-phosphoethanolamine + proton  (cytosol)
   Genes: F937_RS10530 or F937_RS08510 or WP_003655110.1 or F937_RS10180 or F937_RS08990
   MetaNetX MNXR94194

155. Glycerophosphodiester phosphodiesterase (Glycerophosphoethanolamine), EC 3.1.4.46
   sn-Glycero-3-phosphoethanolamine + Water -> Ethanolamine + Glycerol 3-phosphate + proton  (cytosol)
   Genes: F937_RS03475 or F937_RS00315 or F937_RS07205
   MetaNetX MNXR2803

156. Lysophospholipase L1 (2-acylglycerophosphoethanolamine, n-C14:0), EC 3.1.1.5
   1-Acyl-sn-glycero-3-phosphoethanolamine (n-C14:0) + Water -> sn-Glycero-3-phosphoethanolamine + proton + tetradecanoate (n-C14:0)  (cytosol)
   Genes: F937_RS08990 or WP_003655110.1 or F937_RS10180 or F937_RS10530 or F937_RS08510
   MetaNetX MNXR3277

157. Lysophospholipase L1 (2-acylglycerophosphoethanolamine, n-C14:1), EC 3.1.1.5
   1-Acyl-sn-glycero-3-phosphoethanolamine (n-C14:1) + Water -> sn-Glycero-3-phosphoethanolamine + proton + tetradecenoate (n-C14:1)  (cytosol)
   Genes: F937_RS10530 or F937_RS08510 or WP_003655110.1 or F937_RS10180 or F937_RS08990
   MetaNetX MNXR94195

158. Lysophospholipase L1 (2-acylglycerophosphoethanolamine, n-C16:0), EC 3.1.1.5
   1-Acyl-sn-glycero-3-phosphoethanolamine (n-C16:0) + Water -> sn-Glycero-3-phosphoethanolamine + proton + Hexadecanoate (n-C16:0)  (cytosol)
   Genes: F937_RS08510 or F937_RS10530 or WP_003655110.1 or F937_RS10180 or F937_RS08990
   MetaNetX MNXR3279

159. Lysophospholipase L1 (2-acylglycerophosphoethanolamine, n-C16:1), EC 3.1.1.5
   1-Acyl-sn-glycero-3-phosphoethanolamine (n-C16:1) + Water -> sn-Glycero-3-phosphoethanolamine + proton + Hexadecenoate (n-C16:1)  (cytosol)
   Genes: F937_RS10530 or F937_RS08510 or WP_003655110.1 or F937_RS10180 or F937_RS08990
   MetaNetX MNXR94196

160. Lysophospholipase L1 (2-acylglycerophosphoethanolamine, n-C18:0), EC 3.1.1.5
   1-Acyl-sn-glycero-3-phosphoethanolamine (n-C18:0) + Water -> sn-Glycero-3-phosphoethanolamine + proton + octadecanoate (n-C18:0)  (cytosol)
   Genes: WP_003655110.1 or F937_RS10180 or F937_RS08990 or F937_RS10530 or F937_RS08510
   MetaNetX MNXR80382

161. Lysophospholipase L1 (2-acylglycerophosphoethanolamine, n-C18:1), EC 3.1.1.5
   1-Acyl-sn-glycero-3-phosphoethanolamine (n-C18:1) + Water -> sn-Glycero-3-phosphoethanolamine + proton + octadecenoate (n-C18:1)  (cytosol)
   Genes: F937_RS08990 or WP_003655110.1 or F937_RS10180 or F937_RS10530 or F937_RS08510
   MetaNetX MNXR80383

162. Lysophospholipase L1 (2-acylglycerophosphoglycerol, n-C12:0), EC 3.1.1.5
   1-Acyl-sn-glycero-3-phosphoglycerol (n-C12:0) + Water -> laurate + Glycerophosphoglycerol + proton  (cytosol)
   Genes: WP_003655110.1 or F937_RS10180 or F937_RS08990 or F937_RS10530 or F937_RS08510
   MetaNetX MNXR94197

163. Glycerophosphodiester phosphodiesterase (Glycerophosphoglycerol), EC 3.1.4.46
   Glycerophosphoglycerol + Water -> Glycerol 3-phosphate + Glycerol + proton  (cytosol)
   Genes: F937_RS00315 or F937_RS03475 or F937_RS07205
   MetaNetX MNXR69183

164. Lysophospholipase L1 (2-acylglycerophosphoglycerol, n-C14:0), EC 3.1.1.5
   1-Acyl-sn-glycero-3-phosphoglycerol (n-C14:0) + Water -> Glycerophosphoglycerol + proton + tetradecanoate (n-C14:0)  (cytosol)
   Genes: F937_RS10530 or F937_RS08510 or F937_RS08990 or WP_003655110.1 or F937_RS10180
   MetaNetX MNXR94198

165. Lysophospholipase L1 (2-acylglycerophosphoglycerol, n-C14:1), EC 3.1.1.5
   1-Acyl-sn-glycero-3-phosphoglycerol (n-C14:1) + Water -> Glycerophosphoglycerol + proton + tetradecenoate (n-C14:1)  (cytosol)
   Genes: F937_RS10180 or WP_003655110.1 or F937_RS08990 or F937_RS10530 or F937_RS08510
   MetaNetX MNXR94199

166. Lysophospholipase L1 (2-acylglycerophosphoglycerol, n-C16:0), EC 3.1.1.5
   1-Acyl-sn-glycero-3-phosphoglycerol (n-C16:0) + Water -> Glycerophosphoglycerol + proton + Hexadecanoate (n-C16:0)  (cytosol)
   Genes: F937_RS10530 or F937_RS08510 or WP_003655110.1 or F937_RS10180 or F937_RS08990
   MetaNetX MNXR94200

167. Lysophospholipase L1 (2-acylglycerophosphoglycerol, n-C16:1), EC 3.1.1.5
   1-Acyl-sn-glycero-3-phosphoglycerol (n-C16:1) + Water -> Glycerophosphoglycerol + proton + Hexadecenoate (n-C16:1)  (cytosol)
   Genes: F937_RS08510 or F937_RS10530 or WP_003655110.1 or F937_RS10180 or F937_RS08990
   MetaNetX MNXR94201

168. Lysophospholipase L1 (2-acylglycerophosphoglycerol, n-C18:0), EC 3.1.1.5
   1-Acyl-sn-glycero-3-phosphoglycerol (n-C18:0) + Water -> Glycerophosphoglycerol + proton + octadecanoate (n-C18:0)  (cytosol)
   Genes: F937_RS10530 or F937_RS08510 or F937_RS08990 or WP_003655110.1 or F937_RS10180
   MetaNetX MNXR94202

169. Lysophospholipase L1 (2-acylglycerophosphoglycerol, n-C18:1), EC 3.1.1.5
   1-Acyl-sn-glycero-3-phosphoglycerol (n-C18:1) + Water -> Glycerophosphoglycerol + proton + octadecenoate (n-C18:1)  (cytosol)
   Genes: F937_RS10530 or F937_RS08510 or WP_003655110.1 or F937_RS10180 or F937_RS08990
   MetaNetX MNXR69346

170. Lysophospholipase L2 (2-acylglycerophosphotidate, n-C12:0), EC 3.1.1.5
   2-dodecanoyl-sn-glycerol 3-phosphate + Water -> laurate + Glycerol 3-phosphate + 2 proton  (cytosol)
   Genes: F937_RS08510 or F937_RS10530 or F937_RS10180 or WP_003655110.1 or F937_RS08990
   MetaNetX MNXR69347

171. Lysophospholipase L2 (2-acylglycerophosphotidate, n-C14:0), EC 3.1.1.5
   2-tetradecanoyl-sn-glycerol 3-phosphate + Water -> Glycerol 3-phosphate + 2 proton + tetradecanoate (n-C14:0)  (cytosol)
   Genes: F937_RS10180 or WP_003655110.1 or F937_RS08990 or F937_RS08510 or F937_RS10530
   MetaNetX MNXR69348

172. Lysophospholipase L2 (2-acylglycerophosphotidate, n-C14:1), EC 3.1.1.5
   2-tetradec-7-enoyl-sn-glycerol 3-phosphate + Water -> Glycerol 3-phosphate + 2 proton + tetradecenoate (n-C14:1)  (cytosol)
   Genes: F937_RS08990 or WP_003655110.1 or F937_RS10180 or F937_RS08510 or F937_RS10530
   MetaNetX MNXR69349

173. Lysophospholipase L2 (2-acylglycerophosphotidate, n-C16:0), EC 3.1.1.5
   2-hexadecanoyl-sn-glycerol 3-phosphate + Water -> Glycerol 3-phosphate + 2 proton + Hexadecanoate (n-C16:0)  (cytosol)
   Genes: F937_RS10180 or WP_003655110.1 or F937_RS08990 or F937_RS10530 or F937_RS08510
   MetaNetX MNXR83224

174. Lysophospholipase L2 (2-acylglycerophosphotidate, n-C16:1), EC 3.1.1.5
   2-hexadec-9-enoyl-sn-glycerol 3-phosphate + Water -> Glycerol 3-phosphate + 2 proton + Hexadecenoate (n-C16:1)  (cytosol)
   Genes: F937_RS10530 or F937_RS08510 or F937_RS10180 or WP_003655110.1 or F937_RS08990
   MetaNetX MNXR80385

175. Lysophospholipase L2 (2-acylglycerophosphotidate, n-C18:0), EC 3.1.1.5
   2-octadecanoyl-sn-glycerol 3-phosphate + Water -> Glycerol 3-phosphate + 2 proton + octadecanoate (n-C18:0)  (cytosol)
   Genes: F937_RS10530 or F937_RS08510 or F937_RS08990 or WP_003655110.1 or F937_RS10180
   MetaNetX MNXR83225

176. Lysophospholipase L2 (2-acylglycerophosphotidate, n-C18:1), EC 3.1.1.5
   2-octadec-11-enoyl-sn-glycerol 3-phosphate + Water -> Glycerol 3-phosphate + 2 proton + octadecenoate (n-C18:1)  (cytosol)
   Genes: F937_RS10530 or F937_RS08510 or F937_RS10180 or WP_003655110.1 or F937_RS08990
   MetaNetX MNXR69352

177. Lysophospholipase L2 (2-acylglycerophosphoethanolamine, n-C12:0), EC 3.1.1.5
   2-Acyl-sn-glycero-3-phosphoethanolamine (n-C12:0) + Water -> laurate + sn-Glycero-3-phosphoethanolamine + proton  (cytosol)
   Genes: F937_RS08990 or F937_RS10180 or WP_003655110.1 or F937_RS10530 or F937_RS08510
   MetaNetX MNXR94217

178. Lysophospholipase L2 (2-acylglycerophosphoethanolamine, n-C14:0), EC 3.1.1.5
   2-Acyl-sn-glycero-3-phosphoethanolamine (n-C14:0) + Water -> sn-Glycero-3-phosphoethanolamine + proton + tetradecanoate (n-C14:0)  (cytosol)
   Genes: F937_RS08990 or WP_003655110.1 or F937_RS10180 or F937_RS08510 or F937_RS10530
   MetaNetX MNXR3312

179. Lysophospholipase L2 (2-acylglycerophosphoethanolamine, n-C14:1), EC 3.1.1.5
   2-Acyl-sn-glycero-3-phosphoethanolamine (n-C14:1) + Water -> sn-Glycero-3-phosphoethanolamine + proton + tetradecenoate (n-C14:1)  (cytosol)
   Genes: WP_003655110.1 or F937_RS10180 or F937_RS08990 or F937_RS08510 or F937_RS10530
   MetaNetX MNXR94218

180. Lysophospholipase L2 (2-acylglycerophosphoethanolamine, n-C16:0), EC 3.1.1.5
   2-Acyl-sn-glycero-3-phosphoethanolamine (n-C16:0) + Water -> sn-Glycero-3-phosphoethanolamine + proton + Hexadecanoate (n-C16:0)  (cytosol)
   Genes: F937_RS08510 or F937_RS10530 or F937_RS08990 or WP_003655110.1 or F937_RS10180
   MetaNetX MNXR69370

181. Lysophospholipase L2 (2-acylglycerophosphoethanolamine, n-C16:1), EC 3.1.1.5
   2-Acyl-sn-glycero-3-phosphoethanolamine (n-C16:1) + Water -> sn-Glycero-3-phosphoethanolamine + proton + Hexadecenoate (n-C16:1)  (cytosol)
   Genes: F937_RS08510 or F937_RS10530 or F937_RS10180 or WP_003655110.1 or F937_RS08990
   MetaNetX MNXR94219

182. Lysophospholipase L2 (2-acylglycerophosphoethanolamine, n-C18:0), EC 3.1.1.5
   2-Acyl-sn-glycero-3-phosphoethanolamine (n-C18:0) + Water -> sn-Glycero-3-phosphoethanolamine + proton + octadecanoate (n-C18:0)  (cytosol)
   Genes: F937_RS10530 or F937_RS08510 or F937_RS08990 or F937_RS10180 or WP_003655110.1
   MetaNetX MNXR69371

183. Lysophospholipase L2 (2-acylglycerophosphoethanolamine, n-C18:1), EC 3.1.1.5
   2-Acyl-sn-glycero-3-phosphoethanolamine (n-C18:1) + Water -> sn-Glycero-3-phosphoethanolamine + proton + octadecenoate (n-C18:1)  (cytosol)
   Genes: F937_RS08990 or WP_003655110.1 or F937_RS10180 or F937_RS10530 or F937_RS08510
   MetaNetX MNXR94220

184. Lysophospholipase L2 (2-acylglycerophosphoglycerol, n-C12:0), EC 3.1.1.5
   2-Acyl-sn-glycero-3-phosphoglycerol (n-C12:0) + Water -> laurate + Glycerophosphoglycerol + proton  (cytosol)
   Genes: F937_RS08510 or F937_RS10530 or F937_RS08990 or WP_003655110.1 or F937_RS10180
   MetaNetX MNXR94221

185. Lysophospholipase L2 (2-acylglycerophosphoglycerol, n-C14:0), EC 3.1.1.5
   2-Acyl-sn-glycero-3-phosphoglycerol (n-C14:0) + Water -> Glycerophosphoglycerol + proton + tetradecanoate (n-C14:0)  (cytosol)
   Genes: WP_003655110.1 or F937_RS10180 or F937_RS08990 or F937_RS10530 or F937_RS08510
   MetaNetX MNXR94222

186. Lysophospholipase L2 (2-acylglycerophosphoglycerol, n-C14:1), EC 3.1.1.5
   2-Acyl-sn-glycero-3-phosphoglycerol (n-C14:1) + Water -> Glycerophosphoglycerol + proton + tetradecenoate (n-C14:1)  (cytosol)
   Genes: F937_RS10530 or F937_RS08510 or F937_RS08990 or WP_003655110.1 or F937_RS10180
   MetaNetX MNXR94223

187. Lysophospholipase L2 (2-acylglycerophosphoglycerol, n-C16:0), EC 3.1.1.5
   2-Acyl-sn-glycero-3-phosphoglycerol (n-C16:0) + Water -> Glycerophosphoglycerol + proton + Hexadecanoate (n-C16:0)  (cytosol)
   Genes: WP_003655110.1 or F937_RS10180 or F937_RS08990 or F937_RS10530 or F937_RS08510
   MetaNetX MNXR94224

188. Lysophospholipase L2 (2-acylglycerophosphoglycerol, n-C16:1), EC 3.1.1.5
   2-Acyl-sn-glycero-3-phosphoglycerol (n-C16:1) + Water -> Glycerophosphoglycerol + proton + Hexadecenoate (n-C16:1)  (cytosol)
   Genes: F937_RS08510 or F937_RS10530 or F937_RS10180 or WP_003655110.1 or F937_RS08990
   MetaNetX MNXR94225

189. Lysophospholipase L2 (2-acylglycerophosphoglycerol, n-C18:0), EC 3.1.1.5
   2-Acyl-sn-glycero-3-phosphoglycerol (n-C18:0) + Water -> Glycerophosphoglycerol + proton + octadecanoate (n-C18:0)  (cytosol)
   Genes: F937_RS08990 or WP_003655110.1 or F937_RS10180 or F937_RS08510 or F937_RS10530
   MetaNetX MNXR94226

190. Lysophospholipase L2 (2-acylglycerophosphoglycerol, n-C18:1), EC 3.1.1.5
   2-Acyl-sn-glycero-3-phosphoglycerol (n-C18:1) + Water -> Glycerophosphoglycerol + proton + octadecenoate (n-C18:1)  (cytosol)
   Genes: F937_RS10530 or F937_RS08510 or F937_RS10180 or WP_003655110.1 or F937_RS08990
   MetaNetX MNXR94227

191. CTP:N-methylethanolamine-phosphate cytidylyltransferase
   N-methylethanolaminium phosphate(1-) + CTP + proton <-> CDP-N-methylethanolamine + Diphosphate  (cytosol)
   Genes: F937_RS11295 or WP_005040134.1

192. Serine-phosphoethanolamine ethanolaminephosphohydrolase
   Water + Serine phosphoethanolamine <-> O-phosphonatoethanaminium(1-) + proton + L-serine  (cytosol)
   Genes: F937_RS03220

Subsystem: Glycerophospholipid metabolism